Limonene and pinene degradation in Staphylococcus epidermidis (strain ATCC 35984 / RP62A)
Subsystem of Path2Models BMID000000141204, a genome-scale metabolic model of Staphylococcus epidermidis (strain ATCC 35984 / RP62A). It holds 3 reactions and 5 genes.
The model assigns no subsystems; reactions are grouped by the KEGG pathway of their KEGG reaction, so a group may be only a fragment of its pathway. Arrows are two-way because the pipeline did not curate directions.

reaction | equation | compartment | EC | gene rule | PMID
alpha-Pinene monooxygenase | H2O + alpha-pinene oxide + NAD(+) <-> H(+) + NADH(2-) + dioxygen + alpha-pinene | intracellular | 1.14.13.- | SERP0200 | -
Aldehyde:NAD+ oxidoreductase | H2O + perillyl aldehyde + NAD(+) <-> 2 H(+) + NADH(2-) + perillate | intracellular | 1.2.1.3 | SERP1456 or SERP1729 or SERP2084 | -
2,6-Dimethyl-5-methylene-3-oxo-heptanoyl-CoA C-acetyltransferase | CoA + 2,6-Dimethyl-5-methylene-3-oxo-heptanoyl-CoA <-> propionyl-CoA(4-) + 3-Isopropylbut-3-enoyl-CoA | intracellular | 2.3.1.- | SERP1585 | -

Genes: SERP0200, SERP1456, SERP1729, SERP2084, SERP1585